478749.18 (emmamglass/ProbioticsAndWomensHealth): Fatty Acid Degradation
Organism: Marvinbryantia formatexigens DSM 14469
7 reactions and 8 genes.
The model file names no subsystems; reactions are grouped by the subsystem or pathway that their identifiers have in BiGG, VMH, KEGG or MetaCyc, so a group may be only a fragment of its pathway.
The model names genes by KEGG entries, such as dhd:Dhaf_2180. These are probably homologs, not this organism's own genes.

1. primary_alcohol:NAD+ oxidoreductase (rxn05871_c), EC 1.1.1.1, 1.1.1.71
   1-Alcohol + NAD <-> NADH + H+ + RCHO  (cytosol)
   Genes: dhd:Dhaf_2180 or bfr:BF1290 or ttm:Tthe_0864 or rto:RTO_14110

2. Aldehyde:NAD+ oxidoreductase (rxn15053_c), EC 1.2.1.3, 1.2.1.5
   H2O + NAD + RCHO <-> Fatty acid + NADH + 2 H+  (cytosol)
   Genes: dhd:Dhaf_2181

3. Butanoyl-CoA:oxygen 2-oxidoreductase (rxn31412_c), EC 1.3.3.6, 1.3.8.1, 1.3.99.-
   Butyryl-CoA + FAD <-> Crotonyl-CoA + FADH2  (cytosol)
   Genes: dml:Dmul_11600 or dalk:DSCA_58830

4. Probable Enoyl-Coa Hydratase/Isomerase (rxn34630_c), EC 4.2.1.-, 4.2.1.17, 4.2.1.55
   H2O + Crotonyl-CoA <-> (S)-3-Hydroxybutyryl-CoA  (cytosol)
   Genes: dex:HWD60_13890

5. Lauroyl-CoA:(acceptor) 2,3-oxidoreductase (rxn31441_c), EC 1.3.3.6, 1.3.99.-, 1.3.99.13
   (2E)-Dodecenoyl-CoA + FADH2 -> Lauroyl-CoA + FAD  (cytosol)
   Genes: dml:Dmul_11600 or dalk:DSCA_58830

6. Octanoyl-CoA:oxygen 2-oxidoreductase (rxn31439_c), EC 1.3.3.6, 1.3.99.-, 1.3.99.13
   (2E)-Octenoyl-CoA + FADH2 -> Octanoyl-CoA + FAD  (cytosol)
   Genes: dml:Dmul_11600 or dalk:DSCA_58830

7. Decanoyl-CoA:(acceptor) 2,3-oxidoreductase (rxn31451_c), EC 1.3.3.6, 1.3.99.-, 1.3.99.13
   (2E)-Decenoyl-CoA + FADH2 -> Decanoyl-CoA + FAD  (cytosol)
   Genes: dml:Dmul_11600 or dalk:DSCA_58830

Genes: dhd:Dhaf_2181, dhd:Dhaf_2180, bfr:BF1290, ttm:Tthe_0864, rto:RTO_14110, dml:Dmul_11600, dalk:DSCA_58830, dex:HWD60_13890